One subsystem of Gut microbiome atlas model msp_0611, a genome-scale metabolic model of Bacteroidales bacterium H2 / [Prevotella] sp. CAG:251 (metagenomic species pangenome msp_0611): 6 reactions.
The model file names no subsystems; reactions are grouped by the subsystem or pathway that their identifiers have in BiGG, VMH, KEGG or MetaCyc, so a group may be only a fragment of its pathway.

1. D-Mannose 6-phosphate 1,6-phosphomutase, EC 5.4.2.8
   D-mannose-6-phosphate <-> D-Mannose1-phosphate  (cytosol)

2. GTP:alpha-D-mannose-1-phosphate guanylyltransferase, EC 2.7.7.13
   GTP + D-Mannose1-phosphate <-> PPi + GDP-mannose  (cytosol)

3. GDPmannose 4,6-hydro-lyase, EC 4.2.1.47
   GDP-mannose -> H2O + GDP-4-dehydro-D-rhamnose  (cytosol)

4. GDP-L-fucose:NADP+ 4-oxidoreductase (3,5-epimerizing), EC 1.1.1.271
   NADPH + H+ + GDP-4-dehydro-D-rhamnose -> NADP + GDP-L-fucose  (cytosol)

5. ATP:D-fructose-1-phosphate 6-phosphotransferase, EC 2.7.1.56
   ATP + D-fructose-1-phosphate -> ADP + D-fructose-1,6-bisphosphate  (cytosol)

6. D-Fructose 1-phosphate D-glyceraldehyde-3-phosphate-lyase, EC 4.1.2.13
   D-fructose-1-phosphate -> Glycerone-phosphate + D-Glyceraldehyde  (cytosol)

Subsystem: Fructose and mannose metabolism